Benzoate degradation in Holdemania filiformis
Subsystem of 61171.3 (emmamglass/ProbioticsAndWomensHealth), a genome-scale metabolic model of Holdemania filiformis. It holds 3 reactions and 7 genes.
The model file names no subsystems; reactions are grouped by the subsystem or pathway that their identifiers have in BiGG, VMH, KEGG or MetaCyc, so a group may be only a fragment of its pathway.
Identifiers like vbc:C5Q97_18630 are KEGG genes, often of other species, which seem to stand in for this genome's matching genes.

reaction | equation | compartment | EC | gene rule | PMID
rxn02483_c: 4-Carboxymuconolactone carboxy-lyase | 4-Carboxymuconolactone + H+ -> 3-oxoadipate-enol-lactone + CO2 | cytosol | 4.1.1.44 | vbc:C5Q97_18630 or rsc:RCFBP_11121 or bprs:CK3_15010 | -
rxn02144_c: 4-Carboxymethylbut-3-en-4-olide enol-lactonohydrolase | 3-oxoadipate-enol-lactone + H2O <-> 3-Oxoadipate + H+ | cytosol | 3.1.1.24 | fsu:Fisuc_1824 or mip:AXH82_06675 | -
rxn03089_c: 2-Hydroxy-4-oxobutane-1,2,4-tricarboxylate 2,3-hydro-lyase | 4-Carboxy-4-hydroxy-2-oxoadipate <-> 4-Oxalomesaconate + H2O | cytosol | 4.2.1.83 | coh:EAV92_08655 or sma:SAVERM_1618 | -

Genes: vbc:C5Q97_18630, rsc:RCFBP_11121, bprs:CK3_15010, coh:EAV92_08655, sma:SAVERM_1618, fsu:Fisuc_1824, mip:AXH82_06675